A KEGG organism pathway
Organism: Anoxybacillus sp. B2M1 (Prokaryotes > Bacteria > Bacilli > Anoxybacillus)
Derived from the reference map by orthology, which does not show that the pathway is active here.

Genes
  GFC28_1116: coA-transferase III family protein [K01796; EC 5.1.99.4]
  GFC28_1886: AMP-binding enzyme family protein [K01897; EC 6.2.1.3]
  GFC28_3456: AMP-binding enzyme family protein [K01897; EC 6.2.1.3]
  icd (GFC28_3417): isocitrate dehydrogenase, NADP-dependent [K00031; EC 1.1.1.42]
  hmgcl (GFC28_367): hydroxymethylglutaryl-CoA lyase, mitochondrial [K01640; EC 4.1.3.4]
  yngG (GFC28_621): hydroxymethylglutaryl-CoA lyase yngG [K01640; EC 4.1.3.4]
  GFC28_3234: copper/zinc superoxide dismutase family protein [K04565; EC 1.15.1.1]
  sodA (GFC28_3707): superoxide dismutase [Mn] [K04564; EC 1.15.1.1]
  GFC28_70: iron/manganese superoxide dismutase, alpha-hairpin domain protein [K04564; EC 1.15.1.1]

Name of this pathway: Peroxisome - Anoxybacillus sp. B2M1
KEGG pathway anm04146
Class: Cellular Processes > Transport and catabolism
